# Cyanoamino acid metabolism - Bacillus thuringiensis HD-789
KEGG pathway btn00460
Organism: Bacillus thuringiensis HD-789 (Prokaryotes > Bacteria > Bacilli > Bacillus)
Projected from a reference pathway through KEGG orthologs, so not all of it need apply to this organism.
Class: Metabolism > Metabolism of other amino acids

## Reactions
  Formamide => Ammonia. Formamide + H2O <=> Formate + Ammonia (R00524, EC 3.5.1.49). Catalysed by formamidase: amiF (BTF1_17995).
  L-Aspartate => L-Asparagine. ATP + L-Aspartate + Ammonia <=> AMP + Diphosphate + L-Asparagine (R00483, EC 6.3.1.1). Catalysed by aspartate--ammonia ligase: BTF1_06485.
  L-Asparagine => L-Aspartate. L-Asparagine + H2O <=> L-Aspartate + Ammonia (R00485, EC 3.5.1.1). Catalysed by L-asparaginase: BTF1_05180.
  Glycine <=> L-Serine. 5,10-Methylenetetrahydrofolate + Glycine + H2O <=> Tetrahydrofolate + L-Serine (R00945, EC 2.1.2.1). Catalysed by glycine hydroxymethyltransferase: glyA (BTF1_24960).
